Membrane Lipid Metabolism in an organism or community that the file does not name
Subsystem of SRR9206066.asm1 (Gibbons-Lab/2021_microbiome_course_data), a genome-scale metabolic model of an organism or community that the file does not name. It holds 30 reactions and 15 genes.
The model file names no subsystems; reactions are grouped by the subsystem or pathway that their identifiers have in BiGG, VMH, KEGG or MetaCyc, so a group may be only a fragment of its pathway.

reaction | equation | compartment | EC | gene rule | PMID
Acetyl-CoA C-acyltransferase (dodecanoyl-CoA) (r) | Acetyl-CoA + Dodecanoyl-CoA (n-C12:0CoA) ⇌ 3-Oxotetradecanoyl-CoA + Coenzyme A | cytosol | 2.3.1.16, 2.3.1.9 | - | -
Acetyl-CoA carboxylase | Acetyl-CoA + ATP + Bicarbonate → ADP + H+ + Malonyl CoA + Phosphate | cytosol | 6.4.1.2 | k141_22_75 or k141_55_153 or k141_55_154 or k141_61_59 or k141_61_60 or (k141_22_75 and k141_55_153) or (k141_38_368 and k141_55_154) or (k141_55_152 and k141_55_154) or (k141_55_153 and k141_55_154) or (k141_55_153 and k141_61_59) or (k141_55_153 and k141_61_60) or (k141_55_154 and k141_61_61) or (k141_38_368 and k141_55_152 and k141_55_154) | -
Malonyl-CoA-ACP transacylase | Acyl carrier protein + Malonyl CoA ⇌ Coenzyme A + Malonyl-[acyl-carrier protein] | cytosol | 2.3.1.-, 2.3.1.0, 2.3.1.39, 2.3.1.85, 2.3.1.86 | k141_22_215 or (k141_22_215 and k141_51_56) | -
Acyl-CoA dehydrogenase (hexanoyl-CoA) | Flavin adenine dinucleotide oxidized + Hexanoyl-CoA (n-C6:0CoA) ⇌ Flavin adenine dinucleotide reduced + Trans-Hex-2-enoyl-CoA | cytosol | 1.3.99.3 | k141_35_29 | -
3-hydroxyacyl-CoA dehydratase (3-hydroxyhexanoyl-CoA) | (S)-3-Hydroxyhexanoyl-CoA ⇌ H2O + Trans-Hex-2-enoyl-CoA | cytosol | 4.2.1.17, 4.2.1.74 | k141_27_148 | -
Acyl-CoA dehydrogenase (octanoyl-CoA) | Flavin adenine dinucleotide oxidized + Octanoyl-CoA (n-C8:0CoA) ⇌ Flavin adenine dinucleotide reduced + Trans-Oct-2-enoyl-CoA | cytosol | 1.3.3.6, 1.3.8.7, 1.3.8.8, 1.3.99.-, 1.3.99.3 | k141_35_29 | -
3-hydroxyacyl-CoA dehydratase (3-hydroxyoctanoyl-CoA) | (S)-3-Hydroxyoctanoyl-CoA ⇌ H2O + Trans-Oct-2-enoyl-CoA | cytosol | 4.2.1.17, 4.2.1.74 | k141_27_148 | -
Acyl-CoA dehydrogenase (decanoyl-CoA) | Decanoyl-CoA (n-C10:0CoA) + Flavin adenine dinucleotide oxidized ⇌ Trans-Dec-2-enoyl-CoA + Flavin adenine dinucleotide reduced | cytosol | 1.3.99.3 | k141_35_29 | -
3-hydroxyacyl-CoA dehydratase (3-hydroxydecanoyl-CoA) | (S)-3-Hydroxydecanoyl-CoA ⇌ Trans-Dec-2-enoyl-CoA + H2O | cytosol | 4.2.1.17, 4.2.1.74 | k141_27_148 | -
Acyl-CoA dehydrogenase (dodecanoyl-CoA) | Dodecanoyl-CoA (n-C12:0CoA) + Flavin adenine dinucleotide oxidized ⇌ Trans-Dodec-2-enoyl-CoA + Flavin adenine dinucleotide reduced | cytosol | 1.3.3.6, 1.3.8.7, 1.3.8.8, 1.3.99.-, 1.3.99.3 | k141_35_29 | -
3-hydroxyacyl-CoA dehydratase (3-hydroxydodecanoyl-CoA) | (S)-3-Hydroxydodecanoyl-CoA ⇌ Trans-Dodec-2-enoyl-CoA + H2O | cytosol | 4.2.1.17, 4.2.1.74 | k141_27_148 | -
Acyl-CoA dehydrogenase (tetradecanoyl-CoA) | Flavin adenine dinucleotide oxidized + Tetradecanoyl-CoA (n-C14:0CoA) ⇌ Flavin adenine dinucleotide reduced + Trans-Tetradec-2-enoyl-CoA | cytosol | 1.3.3.6, 1.3.8.7, 1.3.8.8, 1.3.8.9, 1.3.99.-, 1.3.99.3 | k141_35_29 | -
3-cis-2-trans-enoyl-CoA isomerase | Tetradecenoyl-CoA (n-C14:1CoA) ⇌ Trans-Tetradec-2-enoyl-CoA | cytosol | 5.3.3.8 | k141_27_148 | -
3-hydroxyacyl-CoA dehydratase (3-hydroxytetradecanoyl-CoA) | (S)-3-Hydroxytetradecanoyl-CoA ⇌ H2O + Trans-Tetradec-2-enoyl-CoA | cytosol | 4.2.1.17, 4.2.1.74 | k141_27_148 | -
Acyl-CoA dehydrogenase (hexadecanoyl-CoA) | Flavin adenine dinucleotide oxidized + Palmitoyl-CoA (n-C16:0CoA) ⇌ Flavin adenine dinucleotide reduced + Trans-Hexadec-2-enoyl-CoA | cytosol | 1.3.3.6, 1.3.8.7, 1.3.8.8, 1.3.8.9, 1.3.99.-, 1.3.99.3 | k141_35_29 | -
3-cis-2-trans-enoyl-CoA isomerase | Hexadecenoyl-CoA (n-C16:1CoA) ⇌ Trans-Hexadec-2-enoyl-CoA | cytosol | 5.3.3.8 | k141_27_148 | -
3-hydroxyacyl-CoA dehydratase (3-hydroxyhexadecanoyl-CoA) | (S)-3-Hydroxyhexadecanoyl-CoA ⇌ H2O + Trans-Hexadec-2-enoyl-CoA | cytosol | 4.2.1.17, 4.2.1.74 | k141_27_148 | -
Acyl-CoA dehydrogenase (octadecanoyl-CoA) | Flavin adenine dinucleotide oxidized + Stearoyl-CoA (n-C18:0CoA) ⇌ Flavin adenine dinucleotide reduced + Trans-Octadec-2-enoyl-CoA | cytosol | - | k141_35_29 | -
3-cis-2-trans-enoyl-CoA isomerase | Octadecenoyl-CoA (n-C18:1CoA) ⇌ Trans-Octadec-2-enoyl-CoA | cytosol | 5.3.3.8 | k141_27_148 | -
3-hydroxyacyl-CoA dehydratase (3-hydroxyoctadecanoyl-CoA) | (S)-3-Hydroxyoctadecanoyl-CoA ⇌ H2O + Trans-Octadec-2-enoyl-CoA | cytosol | 4.2.1.134, 4.2.1.17 | k141_27_148 | -
3-hydroxyacyl-CoA dehydrogenase (acetoacetyl-CoA) | Acetoacetyl-CoA + H+ + Nicotinamide adenine dinucleotide - reduced ⇌ (S)-3-Hydroxybutanoyl-CoA + Nicotinamide adenine dinucleotide | cytosol | 1.1.1.35 | k141_20_16 | -
3-hydroxyacyl-CoA dehydratase (3-hydroxybutanoyl-CoA) | (S)-3-Hydroxybutanoyl-CoA ⇌ Crotonoyl-CoA + H2O | cytosol | 4.2.1.150, 4.2.1.17, 4.2.1.55 | k141_27_148 | -
Acyl-CoA dehydrogenase (butanoyl-CoA) | Crotonoyl-CoA + Flavin adenine dinucleotide reduced → Butanoyl-CoA + Flavin adenine dinucleotide oxidized | cytosol | - | k141_35_27 or k141_35_28 or k141_35_29 | -
Acetyl-CoA C-acyltransferase (butanoyl-CoA) (r) | Acetyl-CoA + Butanoyl-CoA ⇌ 3-Oxohexanoyl-CoA + Coenzyme A | cytosol | 2.3.1.16, 2.3.1.9 | - | -
Acyl-CoA dehydrogenase (butanoyl-CoA) | Butanoyl-CoA + Flavin adenine dinucleotide oxidized → Crotonoyl-CoA + Flavin adenine dinucleotide reduced | cytosol | 1.3.3.6, 1.3.8.1, 1.3.8.7, 1.3.99.-, 1.3.99.3 | k141_35_29 | -
Acetyl-CoA C-acyltransferase (3-oxovaleryl-CoA) | Acetyl-CoA + Propanoyl-CoA ⇌ 3-Ocopentanoyl-CoA + Coenzyme A | cytosol | - | - | -
3-hydroxyacyl-CoA dehydrogenase (3-hydroxyacyl-CoA dehydrogenase (3-oxovaleryl-CoA)) | 3-Ocopentanoyl-CoA + H+ + Nicotinamide adenine dinucleotide - reduced ⇌ 3-Hydroxypentoyl-CoA + Nicotinamide adenine dinucleotide | cytosol | - | - | -
3-hydroxyacyl-CoA dehydratase (3-hydroxypentanoyl-CoA) | 3-Hydroxypentoyl-CoA ⇌ H2O + Pent-2-enoyl-CoA | cytosol | - | k141_27_148 | -
3-hydroxyacyl-CoA dehydrogenase (3-oxooctadecanoyl-CoA), peroxisomal | 3-Oxooctadecanoyl-CoA + H+ + Nicotinamide adenine dinucleotide - reduced ⇌ (S)-3-Hydroxyoctadecanoyl-CoA + Nicotinamide adenine dinucleotide | cytosol | 1.1.1.35 | - | -
3-hydroxyacyl-CoA dehydrogenase (3-oxooctadecanoyl-CoA) | (S)-3-Hydroxyoctadecanoyl-CoA + Nicotinamide adenine dinucleotide → 3-Oxooctadecanoyl-CoA + H+ + Nicotinamide adenine dinucleotide - reduced | cytosol | 1.1.1.35 | k141_27_148 | -